Amino sugar and nucleotide sugar metabolism in an organism or community that the file does not name
Subsystem of bin33.mdl (vicru93/Community-scale-metabolic-modelling-in-AD), a genome-scale metabolic model of an organism or community that the file does not name. It holds 7 reactions and 16 genes.
The model file names no subsystems; reactions are grouped by the subsystem or pathway that their identifiers have in BiGG, VMH, KEGG or MetaCyc, so a group may be only a fragment of its pathway.

1. N-Acetyl-D-glucosamine-6-phosphate amidohydrolase (rxn01484_c0), EC 3.5.1.25
   H2O + N-Acetyl-D-glucosamine 6-phosphate ⇌ Acetate + D-Glucosamine phosphate  (cytosol)
   Genes: bin33.fa_assembly.RAST.CDS.309_mRNA and bin33.fa_assembly.RAST.CDS.309

2. D-glucosamine-6-phosphate aminohydrolase (ketol isomerizing) (rxn00552_c0), EC 3.5.99.6
   H2O + D-Glucosamine phosphate → NH3 + D-fructose-6-phosphate  (cytosol)
   Genes: bin33.fa_assembly.RAST.CDS.1926 and bin33.fa_assembly.RAST.CDS.1926_mRNA

3. D-Glucosamine 1-phosphate 1,6-phosphomutase (rxn01485_c0), EC 5.4.2.10
   D-Glucosamine1-phosphate ⇌ D-Glucosamine phosphate  (cytosol)
   Genes: bin33.fa_assembly.RAST.CDS.278_mRNA and bin33.fa_assembly.RAST.CDS.278 and bin33.fa_assembly.RAST.CDS.1497_mRNA and bin33.fa_assembly.RAST.CDS.1497

4. Acetyl-CoA:D-glucosamine-1-phosphate N-acetyltransferase (rxn03638_c0), EC 2.3.1.157
   Acetyl-CoA + D-Glucosamine1-phosphate → CoA + H+ + N-Acetyl-D-glucosamine1-phosphate  (cytosol)
   Genes: bin33.fa_assembly.RAST.CDS.1927 and bin33.fa_assembly.RAST.CDS.1927_mRNA

5. UTP:N-acetyl-alpha-D-glucosamine-1-phosphate uridylyltransferase (rxn00293_c0), EC 2.7.7.23
   UTP + N-Acetyl-D-glucosamine1-phosphate → PPi + UDP-N-acetylglucosamine  (cytosol)
   Genes: bin33.fa_assembly.RAST.CDS.1927 and bin33.fa_assembly.RAST.CDS.1927_mRNA

6. Phosphoenolpyruvate:UDP-N-acetyl-D-glucosamine 1-carboxyvinyl-transferase (rxn00461_c0), EC 2.5.1.7
   UDP-N-acetylglucosamine + Phosphoenolpyruvate → Phosphate + UDP-N-acetylglucosamine enolpyruvate  (cytosol)
   Genes: bin33.fa_assembly.RAST.CDS.1301_mRNA and bin33.fa_assembly.RAST.CDS.574_mRNA and bin33.fa_assembly.RAST.CDS.1301 and bin33.fa_assembly.RAST.CDS.1274 and bin33.fa_assembly.RAST.CDS.574 and bin33.fa_assembly.RAST.CDS.1274_mRNA

7. UDP-N-acetylmuramate:NADP+ oxidoreductase (rxn02285_c0), EC 1.3.1.98, 1.1.1.158
   NADPH + H+ + UDP-N-acetylglucosamine enolpyruvate → NADP + UDP-MurNAc  (cytosol)

Genes: bin33.fa_assembly.RAST.CDS.309_mRNA, bin33.fa_assembly.RAST.CDS.309, bin33.fa_assembly.RAST.CDS.1926, bin33.fa_assembly.RAST.CDS.1926_mRNA, bin33.fa_assembly.RAST.CDS.1301_mRNA, bin33.fa_assembly.RAST.CDS.574_mRNA, bin33.fa_assembly.RAST.CDS.1301, bin33.fa_assembly.RAST.CDS.1274, bin33.fa_assembly.RAST.CDS.574, bin33.fa_assembly.RAST.CDS.1274_mRNA, bin33.fa_assembly.RAST.CDS.1927, bin33.fa_assembly.RAST.CDS.1927_mRNA, bin33.fa_assembly.RAST.CDS.278_mRNA, bin33.fa_assembly.RAST.CDS.278, bin33.fa_assembly.RAST.CDS.1497_mRNA, bin33.fa_assembly.RAST.CDS.1497